Inorganic Ion Transport and Metabolism in an organism or community that the file does not name
Subsystem of GCF_027691005.1 (pascalaldo/bigg_models_data), a genome-scale metabolic model of an organism or community that the file does not name. It holds 25 reactions and 19 genes.
The model file names no subsystems; reactions are grouped by the subsystem or pathway that their identifiers have in BiGG, VMH, KEGG or MetaCyc, so a group may be only a fragment of its pathway.

1. Calcium / sodium antiporter (1:1)
   Calcium [cytosol] + Sodium [periplasm] ⇌ Calcium [periplasm] + Sodium [cytosol]
   Genes: CLOINNGCF_027691005_12105
   Rhea 29255, 29256; MetaNetX MNXR96460

2. Cadmium (+2) transport in via permease (no H+)
   Cadmium [periplasm] → Cadmium [cytosol]
   Genes: CLOINNGCF_027691005_10325
   Rhea 28707, 28708; MetaNetX MNXR96499

3. Iron (II) transport via ABC system (periplasm)
   ATP [cytosol] + Fe2+ [periplasm] + H2O [cytosol] → ADP [cytosol] + Fe2+ [cytosol] + H+ [cytosol] + Phosphate [cytosol]
   Genes: CLOINNGCF_027691005_07740 or CLOINNGCF_027691005_09350
   MetaNetX MNXR99504

4. Iron (+2) transport in via permease (no H+)
   Fe2+ [periplasm] → Fe2+ [cytosol]
   Genes: CLOINNGCF_027691005_10325
   Rhea 28486, 28487; MetaNetX MNXR99505

5. Ferroxidase, EC 1.16.3.1
   4 Fe2+ + 4 H+ + O2 → 4 Iron (Fe3+) + 2 H2O  (periplasm)
   Rhea 11148, 11149; KEGG R00078; MetaNetX MNXR99561

6. Iron (III) transport via ABC system (periplasm to cytoplasm), EC 3.6.3.30
   ATP [cytosol] + Iron (Fe3+) [periplasm] + H2O [cytosol] → ADP [cytosol] + Iron (Fe3+) [cytosol] + H+ [cytosol] + Phosphate [cytosol]
   Genes: CLOINNGCF_027691005_10560
   Rhea 12332, 12333; MetaNetX MNXR99525

7. Hydrogen sulfide oxidation
   Hydrogen sulfide + 2 O2 → 2 H+ + Sulfate  (cytosol)
   Genes: none (spontaneous)
   MetaNetX MNXR100493

8. Magnesium (Mg+2) ABC transporter (ubtake, periplasm), EC 3.6.3.2
   ATP [cytosol] + H2O [cytosol] + Magnesium [periplasm] → ADP [cytosol] + H+ [cytosol] + Magnesium [cytosol] + Phosphate [cytosol]
   Genes: CLOINNGCF_027691005_10225
   Rhea 10260, 10261; MetaNetX MNXR101505

9. Manganese transport in via permease (no H+)
   Manganese [periplasm] → Manganese [cytosol]
   Genes: CLOINNGCF_027691005_10325
   Rhea 28699, 28700; MetaNetX MNXR101670

10. Manganese Mn2 transport via ABC system periplasm, EC 3.6.3.35
   ATP [cytosol] + H2O [cytosol] + Manganese [periplasm] → ADP [cytosol] + H+ [cytosol] + Manganese [cytosol] + Phosphate [cytosol]
   Genes: CLOINNGCF_027691005_09980
   Rhea 17365, 17366; MetaNetX MNXR101680

11. Ammonia reversible transport (periplasm)
   Ammonium [periplasm] ⇌ Ammonium [cytosol]
   Genes: none (spontaneous)
   Rhea 28747, 28748; MetaNetX MNXR101950

12. O2 transport via diffusion (periplasm)
   O2 [periplasm] ⇌ O2 [cytosol]
   Genes: none (spontaneous)
   MetaNetX MNXR102090

13. Phosphate transport via ABC system (uptake, periplasm), EC 3.6.3.27
   ATP [cytosol] + H2O [cytosol] + Phosphate [periplasm] → ADP [cytosol] + H+ [cytosol] + 2 Phosphate [cytosol]
   Genes: CLOINNGCF_027691005_14160
   Rhea 24440, 24441; MetaNetX MNXR102870

14. Selenatenate transport via ABC system (periplasm)
   ATP [cytosol] + H2O [cytosol] + Selenate [periplasm] → ADP [cytosol] + H+ [cytosol] + Phosphate [cytosol] + Selenate [cytosol]
   Genes: CLOINNGCF_027691005_03450 or CLOINNGCF_027691005_07125 or CLOINNGCF_027691005_15030

15. Selenate reductase
   Menaquinol 8 + Selenate → H2O + Menaquinone 8 + Selenite  (cytosol)
   Genes: CLOINNGCF_027691005_18895
   Rhea 34939, 34940; MetaNetX MNXR104323

16. Selenate transport via proton symport (periplasm)
   2 H+ [periplasm] + Selenate [periplasm] → 2 H+ [cytosol] + Selenate [cytosol]
   Genes: CLOINNGCF_027691005_03450
   MetaNetX MNXR104328

17. Cobalt (Co+2) ABC transporter (periplasm)
   ATP [cytosol] + Co2+ [cytosol] + H2O [cytosol] → ADP [cytosol] + Co2+ [periplasm] + H+ [cytosol] + Phosphate [cytosol]
   Genes: CLOINNGCF_027691005_06725
   Rhea 32779, 32780; MetaNetX MNXR96819

18. Cobalt transport in via permease (no H+)
   Co2+ [periplasm] → Co2+ [cytosol]
   Genes: CLOINNGCF_027691005_10325
   Rhea 28578, 28579; MetaNetX MNXR96821

19. Cobalt II transport via ABC system periplasm I
   ATP [cytosol] + Co2+ [periplasm] + H2O [cytosol] → ADP [cytosol] + Co2+ [cytosol] + H+ [cytosol] + Phosphate [cytosol]
   Genes: CLOINNGCF_027691005_06725
   Rhea 32779, 32780; MetaNetX MNXR96862

20. Potassium ABC transporter (periplasm), EC 3.6.3.10, 3.6.3.12
   ATP [cytosol] + H2O [cytosol] + Potassium [periplasm] → ADP [cytosol] + H+ [cytosol] + Potassium [cytosol] + Phosphate [cytosol]
   Genes: CLOINNGCF_027691005_08815 or CLOINNGCF_027691005_08860 or (CLOINNGCF_027691005_08860 and CLOINNGCF_027691005_08865)
   Rhea 16777, 16778; MetaNetX MNXR100657

21. Potassium transport out via proton antiport (periplasm)
   H+ [periplasm] + Potassium [cytosol] → H+ [cytosol] + Potassium [periplasm]
   Genes: CLOINNGCF_027691005_09555
   Rhea 29467, 29468; MetaNetX MNXR100939

22. Zinc (Zn+2) ABC transporter, efflux (periplasm), EC 3.6.3.5
   ATP [cytosol] + H2O [cytosol] + Zinc [cytosol] → ADP [cytosol] + H+ [cytosol] + Phosphate [cytosol] + Zinc [periplasm]
   Genes: CLOINNGCF_027691005_13565
   Rhea 20621, 20622; MetaNetX MNXR105277

23. Zinc transport in via permease (no H+)
   Zinc [periplasm] → Zinc [cytosol]
   Genes: CLOINNGCF_027691005_10325
   Rhea 29351, 29352; MetaNetX MNXR105280

24. Zinc (Zn+2) transport via ABC system (periplasm), EC 3.6.3.5
   ATP [cytosol] + H2O [cytosol] + Zinc [periplasm] → ADP [cytosol] + H+ [cytosol] + Phosphate [cytosol] + Zinc [cytosol]
   Genes: CLOINNGCF_027691005_09980 or CLOINNGCF_027691005_15625
   Rhea 29795, 29796; MetaNetX MNXR105281

Boundary reactions, extracellular space, both ways: Selenite.

Genes: CLOINNGCF_027691005_12105, CLOINNGCF_027691005_10325, CLOINNGCF_027691005_06725, CLOINNGCF_027691005_07740, CLOINNGCF_027691005_09350, CLOINNGCF_027691005_10560, CLOINNGCF_027691005_08815, CLOINNGCF_027691005_08860, CLOINNGCF_027691005_08865, CLOINNGCF_027691005_09555, CLOINNGCF_027691005_10225, CLOINNGCF_027691005_09980, CLOINNGCF_027691005_14160, CLOINNGCF_027691005_18895, CLOINNGCF_027691005_03450, CLOINNGCF_027691005_07125, CLOINNGCF_027691005_15030, CLOINNGCF_027691005_13565, CLOINNGCF_027691005_15625